# Phospholipid Biosynthesis CL(15:0cycw5/17:0cycw7/17:0cycw7/15:0cycw5) (SMP0121478, PW122786)

Organism: Pseudomonas aeruginosa
Category: Metabolite Pathway / Metabolic
Propagated by homology from SMP0001166

## Summary
Phospholipids are membrane components in P. aeruginosa. All phospholipids contain sn-glycerol-3-phosphate esterified with fatty acids at the sn-1 and sn-2 positions. The reaction starts from a glycerone phosphate (dihydroxyacetone phosphate) produced in glycolysis. The glycerone phosphate is transformed into an sn-glycerol 3-phosphate (glycerol 3 phosphate) by NADPH-driven glycerol-3-phosphate dehydrogenase. sn-Glycerol 3-phosphate is transformed to a 1-acyl-sn-glycerol 3-phosphate (lysophosphatidic acid). This can be achieved by an sn-glycerol-3-phosphate acyltransferase that interacts either with a long-chain acyl-CoA or with an acyl-[acp]. The 1-acyl-sn-glycerol 3-phosphate is transformed into a 1,2-diacyl-sn-glycerol 3-phosphate (phosphatidic acid) through a 1-acylglycerol-3-phosphate O-acyltransferase. This compound is then converted into a CPD-diacylglycerol through a CTP phosphatidate cytididyltransferase. CPD-diacylglycerol can be transformed either into an L-1-phosphatidylserine or an L-1-phosphatidylglycerol-phosphate through a phosphatidylserine synthase or a phosphatidylglycerophosphate synthase, respectively. The L-1-phosphatidylserine transforms into L-1-phosphatidylethanolamine through a phosphatidylserine decarboxylase. On the other hand, L-1-phosphatidylglycerol-phosphate gets transformed into an L-1-phosphatidyl-glycerol through a phosphatidylglycerophosphatase. These 2 products combine to produce a cardiolipin and an ethanolamine. The L-1 phosphatidyl-glycerol can also interact with cardiolipin synthase resulting in a glycerol and a cardiolipin.

## Steps
1. Dihydroxyacetone phosphate + Hydrogen Ion + NADPH => NADP + Glycerol 3-phosphate; enzyme: glycerol-3-phosphate dehydrogenase (aerobic); EC 1.1.1.94
2. Glycerol 3-phosphate + 9,10-Methylenetetradecanoyl-CoA => Coenzyme A + LPA(15:0cycw5/0:0); enzyme: Glycerol-3-phosphate acyltransferase (plsB)
3. LPA(15:0cycw5/0:0) + acyl-[acp] => a holo-[acyl-carrier protein] + PA(15:0cycw5/17:0cycw7); EC 2.3.1.51
4. Cytidine triphosphate + Hydrogen Ion + PA(15:0cycw5/17:0cycw7) => CDP-DG(15:0cycw5/17:0cycw7) + Pyrophosphate
5. CDP-DG(15:0cycw5/17:0cycw7) + L-Serine => Cytidine monophosphate + Hydrogen Ion + PS(15:0cycw5/17:0cycw7)
6. Hydrogen Ion + PS(15:0cycw5/17:0cycw7) => Carbon dioxide + PE(15:0cycw5/17:0cycw7); enzyme: Phosphatidylserine decarboxylase proenzyme (psd)
7. LPA(15:0cycw5/0:0) + 9,10-Methylenehexadecanoyl-CoA => Coenzyme A + PA(15:0cycw5/17:0cycw7)
8. acyl-[acp] + Glycerol 3-phosphate => a holo-[acyl-carrier protein] + LPA(15:0cycw5/0:0); enzyme: Glycerol-3-phosphate acyltransferase (plsB); EC 2.3.1.15
9. CDP-DG(17:0cycw7/15:0cycw5) + Glycerol 3-phosphate => Cytidine monophosphate + Hydrogen Ion + PGP(17:0cycw7/15:0cycw5); EC 2.7.8.5
10. Water + PGP(17:0cycw7/15:0cycw5) => PG(17:0cycw7/15:0cycw5) + Phosphate; enzyme: phosphatidylglycerophosphatase
11. PG(15:0cycw5/17:0cycw7) + PG(17:0cycw7/15:0cycw5) => Glycerol + CL(15:0cycw5/17:0cycw7/17:0cycw7/15:0cycw5); enzyme: cardiolipin synthase (clsA); EC 2.7.8.-
12. PG(17:0cycw7/15:0cycw5) + PE(15:0cycw5/17:0cycw7) => Ethanolamine + CL(15:0cycw5/17:0cycw7/17:0cycw7/15:0cycw5)

## Linked pathways
Glycolysis and Pyruvate Dehydrogenase (SMP0000807) via Dihydroxyacetone phosphate

## Proteins
Cardiolipin synthase A (clsA, B7V5T6); acyl-[acp]; Phosphatidylserine decarboxylase proenzyme (psd, A6VD70); Glycerol-3-phosphate acyltransferase (plsB, B7V2U0)

## Metabolites
9,10-Methylenehexadecanoyl-CoA; 9,10-Methylenetetradecanoyl-CoA; CDP-DG(15:0cycw5/17:0cycw7); CDP-DG(17:0cycw7/15:0cycw5); CL(15:0cycw5/17:0cycw7/17:0cycw7/15:0cycw5); Carbon dioxide; Coenzyme A; Cytidine monophosphate; Cytidine triphosphate; Dihydroxyacetone phosphate; Ethanolamine; Glycerol; Glycerol 3-phosphate; Hydrogen Ion; L-Serine; LPA(15:0cycw5/0:0); NADP; NADPH; PA(15:0cycw5/17:0cycw7); PE(15:0cycw5/17:0cycw7); PG(15:0cycw5/17:0cycw7); PG(17:0cycw7/15:0cycw5); PGP(17:0cycw7/15:0cycw5); PS(15:0cycw5/17:0cycw7); Phosphate; Pyrophosphate; Water; a holo-[acyl-carrier protein]

## References
PMID 17038190, PMID 28767643, PMID 8654980, PMID 10984043, PMID 19047519